Steroid degradation in Halorhodospira halophila (strain DSM 244 / SL1)
Subsystem of Path2Models BMID000000141905, a genome-scale metabolic model of Halorhodospira halophila (strain DSM 244 / SL1). It holds 10 reactions and 2 genes.
The model assigns no subsystems; reactions are grouped by the KEGG pathway of their KEGG reaction, so a group may be only a fragment of its pathway. Arrows are two-way because the pipeline did not curate directions.

1. 3-Oxo-5alpha-steroid:(acceptor) delta4-oxidoreductase, EC 1.3.99.5
   5alpha-androstane-3,17-dione + an oxidized electron acceptor <=> androstenedione + AH2  (intracellular)

2. androstenedione:acceptor Delta1-oxidoreductase, EC 1.3.99.4
   androstenedione + an oxidized electron acceptor <=> AH2 + androsta-1,4-diene-3,17-dione  (intracellular)

3. androsta-1,4-diene-3,17-dione,NADH:oxygen oxidoreductase (9alpha-hydroxylating), EC 1.14.13.142
   H2O + 9alpha-hydroxyandrosta-1,4-diene-3,17-dione + NAD(+) <=> H(+) + NADH(2-) + androsta-1,4-diene-3,17-dione + dioxygen  (intracellular)

4. dehydroepiandrosterone:NAD+ oxidoreductase, EC 1.1.1.145, 1.1.1.51
   H(+) + NADH(2-) + 5-androstene-3,17-dione <=> dehydroepiandrosterone + NAD(+)  (intracellular)
   Genes: MetaCyc_GI3I_955_MONOMER or MetaCyc_GI3I_1686_MONOMER

5. cholest-4-en-3-one,NADH:oxygen oxidoreductase (26-hydroxylating), EC 1.14.13.141
   H2O + 3-oxocholest-4-en-26-ol + NAD(+) <=> H(+) + NADH(2-) + dioxygen + cholest-4-en-3-one  (intracellular)

6. 3,4-Dihydroxy-9,10-secoandrosta-1,3,5(10)-triene-9,17-dione:oxygen 4,5-oxidoreductase (decyclizing), EC 1.13.11.25
   H(+) + 3-Hydroxy-5,9,17-trioxo-4,5:9,10-disecoandrosta-1(10),2-dien-4-oate <=> 3,4-dihydroxy-9,10-secoandrosta-1,3,5(10)-triene-9,17-dione + dioxygen  (intracellular)

7. 3-hydroxy-9,10-secoandrosta-1,3,5(10)-triene-9,17-dione,FMNH2:oxygen oxidoreductase, EC 1.14.14.12
   H(+) + H2O + 3,4-dihydroxy-9,10-secoandrosta-1,3,5(10)-triene-9,17-dione + flavin mononucleotide <=> FMNH2 + dioxygen + 3-hydroxy-9,10-secoandrosta-1,3,5(10)-triene-9,17-dione  (intracellular)

8. R09885
   3-hydroxy-9,10-secoandrosta-1,3,5(10)-triene-9,17-dione <=> 9alpha-hydroxyandrosta-1,4-diene-3,17-dione  (intracellular)

9. Testosterone:NADP+ 17-oxidoreductase, EC 1.1.1.239, 1.1.1.51, 1.1.1.62, 1.1.1.63, 1.1.1.64
   H(+) + androstenedione + NADPH <=> testosterone + NADP(+)  (intracellular)
   Genes: MetaCyc_GI3I_955_MONOMER or MetaCyc_GI3I_1686_MONOMER

10. 4,5:9,10-diseco-3-hydroxy-5,9,17-trioxoandrosta-1(10),2-diene-4-oate hydrolase ( (2Z,4Z)-2-hydroxyhexa-2,4-dienoate-forming), EC 3.7.1.17
   H2O + 3-Hydroxy-5,9,17-trioxo-4,5:9,10-disecoandrosta-1(10),2-dien-4-oate <=> H(+) + 2-Hydroxy-cis-hex-2,4-dienoate + 9,17-dioxo-1,2,3,4,10,19-hexanorandrostan-5-oate  (intracellular)

Genes: MetaCyc_GI3I_955_MONOMER, MetaCyc_GI3I_1686_MONOMER